KBase model GCF_000092265.1: Terpenoid backbone biosynthesis
Organism: Moraxella catarrhalis BBH18
12 reactions and 7 genes.
The model file names no subsystems; reactions are grouped by the subsystem or pathway that their identifiers have in BiGG, VMH, KEGG or MetaCyc, so a group may be only a fragment of its pathway.

1. dimethyallyl diphosphate:NADP+ oxidoreductase (rxn04996_c0), EC 1.17.1.2
   NADPH + H+ + 1-Hydroxy-2-methyl-2-butenyl 4-diphosphate -> H2O + NADP + DMAPP  (cytosol)
   Genes: MCR_RS01655

2. Dimethylallyl-diphosphate:isopentenyl-diphosphate (rxn01213_c0), EC 2.5.1.1
   Isopentenyldiphosphate + DMAPP -> PPi + H+ + Geranyldiphosphate  (cytosol)
   Genes: MCR_RS06900

3. Geranyl-diphosphate:isopentenyl-diphosphate geranyltrans-transferase (rxn01466_c0), EC 2.5.1.10
   Isopentenyldiphosphate + Geranyldiphosphate -> PPi + H+ + Farnesyldiphosphate  (cytosol)
   Genes: MCR_RS06900

4. Undecaprenyl diphosphate synthase (rxn09345_c0), EC 2.5.1.31
   8 Isopentenyldiphosphate + Farnesyldiphosphate <-> 8 PPi + 8 H+ + Bactoprenyl diphosphate  (cytosol)
   Genes: MCR_RS02490

5. (2E,6E)-farnesyl-diphosphate:isopentenyl-diphosphate farnesyltranstransferase (adding 3 isopentenyl units) (rxn13477_c0), EC 2.5.1.83
   3 Isopentenyldiphosphate + Farnesyldiphosphate -> 3 PPi + 3 H+ + all-trans-Hexaprenyl diphosphate  (cytosol)

6. 1-Deoxy-D-xylulose-5-phosphate isomeroreductase (rxn03958_c0), EC 1.1.1.267
   NADP + 2-C-methyl-D-erythritol4-phosphate <-> NADPH + H+ + 1-deoxy-D-xylulose5-phosphate  (cytosol)
   Genes: MCR_RS02500

7. 1-hydroxy-2-methyl-2-(E)-butenyl 4-diphosphate reductase (dmpp) (rxn08352_c0), EC 1.17.1.2
   NADH + H+ + 1-Hydroxy-2-methyl-2-butenyl 4-diphosphate -> H2O + NAD + DMAPP  (cytosol)
   Genes: MCR_RS01655

8. isopentenyl-diphosphate:NAD+ oxidoreductase (rxn08756_c0), EC 1.17.1.2
   NADH + H+ + 1-Hydroxy-2-methyl-2-butenyl 4-diphosphate -> H2O + NAD + Isopentenyldiphosphate  (cytosol)
   Genes: MCR_RS01655

9. CTP: 2-C-Methyl-D-erythritol 4-phosphate cytidylyltransferase (rxn03907_c0), EC 2.7.7.60
   CTP + 2-C-methyl-D-erythritol4-phosphate <-> PPi + 4--cytidine5-diphospho-2-C-methyl-D-erythritol  (cytosol)
   Genes: MCR_RS05945

10. ATP:4-(Cytidine 5'-diphospho)-2-C-methyl-D-erythritol 2-phosphotransferase (rxn03908_c0), EC 2.7.1.148
   ATP + 4--cytidine5-diphospho-2-C-methyl-D-erythritol <-> ADP + H+ + 2-phospho-4--cytidine5-diphospho-2-C-methyl-D-erythritol  (cytosol)
   Genes: MCR_RS00850

11. 2-Phospho-4-(cytidine 5'-diphospho)-2-C-methyl-D-erythritol CMP-lyase (cyclizing) (rxn03910_c0), EC 4.6.1.12
   2-phospho-4--cytidine5-diphospho-2-C-methyl-D-erythritol <-> CMP + 2-C-methyl-D-erythritol2-4-cyclodiphosphate  (cytosol)
   Genes: MCR_RS02750

12. isopentenyl-diphosphate:NAD(P)+ oxidoreductase (rxn04113_c0), EC 1.17.1.2
   NADPH + H+ + 1-Hydroxy-2-methyl-2-butenyl 4-diphosphate -> H2O + NADP + Isopentenyldiphosphate  (cytosol)
   Genes: MCR_RS01655